indole-3-acetate biosynthesis VI (bacteria) in an organism or community that the file does not name
Subsystem of MJR8396C (wtscott31/megasphaera-mjr8396c-gem), a genome-scale metabolic model of an organism or community that the file does not name. It holds 9 reactions and 4 genes.

reaction | equation | compartment | EC | gene rule | PMID
L-Aspartate:2-oxoglutarate aminotransferase | 2-Oxoglutarate + L-Aspartate <-> L-Glutamate + Oxaloacetate | cytosol | 2.6.1.1, 2.6.1.57, 2.6.1.27 | KQ958192_1_23 or KQ958201_1_49 or KQ958203_1_5 or KQ958206_1_50 | -
L-Tryptophan:2-oxoglutarate aminotransferase | 2-Oxoglutarate + L-Tryptophan <-> L-Glutamate + Indolepyruvate | cytosol | 2.6.1.1, 2.6.1.57, 2.6.1.27 | KQ958192_1_23 or KQ958201_1_49 or KQ958203_1_5 or KQ958206_1_50 | -
L-Phenylalanine:2-oxoglutarate aminotransferase | 2-Oxoglutarate + L-Phenylalanine <-> L-Glutamate + Phenylpyruvate | cytosol | 2.6.1.1, 2.6.1.57, 2.6.1.27 | KQ958192_1_23 or KQ958201_1_49 or KQ958203_1_5 or KQ958206_1_50 | -
L-Tyrosine:2-oxoglutarate aminotransferase | 2-Oxoglutarate + L-Tyrosine <-> L-Glutamate + p-hydroxyphenylpyruvate | cytosol | 2.6.1.1, 2.6.1.57, 2.6.1.27 | KQ958192_1_23 or KQ958201_1_49 or KQ958203_1_5 or KQ958206_1_50 | -
L-Cysteine:2-oxoglutarate aminotransferase | 2-Oxoglutarate + L-Cysteine <-> L-Glutamate + Mercaptopyruvate | cytosol | 2.6.1.1, 2.6.1.57, 2.6.1.27 | KQ958192_1_23 or KQ958201_1_49 or KQ958203_1_5 or KQ958206_1_50 | -
L-Cysteate:2-oxoglutarate aminotransferase | 2-Oxoglutarate + L-Cysteate <-> L-Glutamate + 3-Sulfopyruvate | cytosol | 2.6.1.1, 2.6.1.57, 2.6.1.27 | KQ958192_1_23 or KQ958201_1_49 or KQ958203_1_5 or KQ958206_1_50 | -
3-Sulfino-L-alanine:2-oxoglutarate aminotransferase | 2-Oxoglutarate + 3-Sulfinoalanine <-> L-Glutamate + 3-Sulfinopyruvate | cytosol | 2.6.1.1, 2.6.1.57, 2.6.1.27 | KQ958192_1_23 or KQ958201_1_49 or KQ958203_1_5 or KQ958206_1_50 | -
5-Hydroxy-L-tryptophan:2-oxoglutarate aminotransferase | 2-Oxoglutarate + 5-Hydroxy-L-tryptophan <-> L-Glutamate + 5-Hydroxyindolepyruvate | cytosol | 2.6.1.1, 2.6.1.57, 2.6.1.27 | KQ958192_1_23 or KQ958201_1_49 or KQ958203_1_5 or KQ958206_1_50 | -
L-erythro-4-Hydroxyglutamate:2-oxoglutarate aminotransferase | 2-Oxoglutarate + (2S,4R)-2-amino-4-hydroxypentanedioate <-> L-Glutamate + (2R)-2-hydroxy-4-oxopentanedioate | cytosol | 2.6.1.1, 2.6.1.57, 2.6.1.27 | KQ958192_1_23 or KQ958201_1_49 or KQ958203_1_5 or KQ958206_1_50 | -

Genes: KQ958192_1_23, KQ958201_1_49, KQ958203_1_5, KQ958206_1_50